One subsystem of mba_model (PhysiCelldFBA/dfba_sbml_models), a genome-scale metabolic model of an organism or community that the file does not name: 9 reactions and 12 genes.

- Fumarate + H2O <=> L-Malate in the cytoplasm. fumarase (EC 4.2.1.2), encoded by Mbar_A0425 or (Mbar_A2417 and Mbar_A2418).
- L-Malate + Nicotinamide-adenine-dinucleotide <=> H + Nicotinamide-adenine-dinucleotide--reduced + Oxaloacetate in the cytoplasm. malate dehydrogenase (EC 1.1.1.299, 1.1.1.37), encoded by Mbar_A1748.
- Acetyl-CoA + H2O + Oxaloacetate => Citrate + Coenzyme-A + H in the cytoplasm. citrate synthase (EC 2.3.3.1, 2.3.3.16, 2.3.3.3), encoded by Mbar_A0715.
- Citrate <=> H2O + cis-Aconitate in the cytoplasm. citrate hydro-lyase (cis-aconitate-forming) (EC 4.2.1.3), encoded by Mbar_A0714 or (Mbar_A0244 and Mbar_A1961).
- Isocitrate <=> H2O + cis-Aconitate in the cytoplasm. isocitrate hydro-lyase (cis-aconitate-forming) (EC 4.2.1.3), encoded by Mbar_A0714 or (Mbar_A0244 and Mbar_A1961).
- 2-Oxoglutarate + Coenzyme-A + 2 ferredoxin-oxidized-24Fe-4S <=> CO2 + 2 ferredoxin-reduced-24Fe-4S + H + Succinyl-CoA in the cytoplasm. 2 oxoglutarate synthase reversible, encoded by Mbar_A2214 and Mbar_A2215.
- Isocitrate + Nicotinamide-adenine-dinucleotide-phosphate <=> H + Nicotinamide-adenine-dinucleotide-phosphate--reduced + Oxalosuccinate in the cytoplasm. Isocitrate:NADP+ oxidoreductase (decarboxylating), encoded by Mbar_A0623.
- H + Oxalosuccinate => 2-Oxoglutarate + CO2 in the cytoplasm. Oxalosuccinate carboxy-lyase (2-oxoglutarate-forming), encoded by Mbar_A0623.
- CO2 + H2O + Phosphoenolpyruvate => H + Oxaloacetate + Phosphate in the cytoplasm. PEP carboxylase (EC 4.1.1.31), encoded by Mbar_A2632.

Subsystem: Citric Acid Cycle